KBase model GCF_000214095.2: Streptomycin biosynthesis
Organism: Acidithiobacillus ferrivorans SS3
5 reactions and 7 genes.
The model file names no subsystems; reactions are grouped by the subsystem or pathway that their identifiers have in BiGG, VMH, KEGG or MetaCyc, so a group may be only a fragment of its pathway.

1. dTTP:alpha-D-glucose-1-phosphate thymidylyltransferase (rxn01675_c0), EC 2.7.7.24
   Glucose-1-phosphate + TTP <=> PPi + dTDPglucose  (cytosol)
   Genes: ACIFE_RS15605

2. dTDPglucose 4,6-hydro-lyase (rxn01997_c0), EC 4.2.1.46
   dTDPglucose => H2O + dTDP-4-oxo-6-deoxy-D-glucose  (cytosol)
   Genes: ACIFE_RS15590

3. dTDP-4-dehydro-6-deoxy-D-glucose 3,5-epimerase (rxn02000_c0), EC 5.1.3.13
   dTDP-4-oxo-6-deoxy-D-glucose <=> dTDP-4-oxo-L-rhamnose  (cytosol)
   Genes: ACIFE_RS05590 and ACIFE_RS15600

4. dTDP-6-deoxy-L-mannose:NADP+ 4-oxidoreductase (rxn02003_c0), EC 1.1.1.133
   NADP + dTDP-rhamnose <=> NADPH + H+ + dTDP-4-oxo-L-rhamnose  (cytosol)
   Genes: ACIFE_RS15595

5. 1D-myo-Inositol 3-phosphate phosphohydrolase (rxn00883_c0), EC 3.1.3.25
   H2O + Inositol 3-phosphate => Phosphate + L-Inositol  (cytosol)
   Genes: ACIFE_RS00925 and ACIFE_RS05210

Genes: ACIFE_RS05590, ACIFE_RS15600, ACIFE_RS15590, ACIFE_RS15605, ACIFE_RS00925, ACIFE_RS05210, ACIFE_RS15595